Sulfur cycle - Methyloligella sp. GL2
KEGG pathway metg01320
Organism: Methyloligella sp. GL2 (Prokaryotes > Bacteria > Alphaproteobacteria > Methyloligella)
Derived from the reference map by orthology, which does not show that the pathway is active here.
Class: Pathway map

Sulfur is one of the six most common chemical elements CHNOPS that constitute living organisms. This map shows a biogeochemical cycle of sulfur compounds and how different microorganisms are responsible for chemical transformations under different environments including atmospheric, hydrospheric and lithospheric environments. Details of chemical reactions and responsible enzymes are shown in map00920 for Sulfur metabolism. Here chemical transformations are represented by KEGG modules, including sulfur reduction from elemental sulfur to hydrogen sulfide by sulfur-reducing bacteria and archaea, sulfide oxidation from hydrogen sulfide to elemental sulfur by sulfur-oxidizing phototrophs, sulfur oxidataion from thiosulfate to sulfate by sulfur-oxidizing chemotrophs, dissimilatory sulfate reduction by sulfate-reducing bacteria and archaea, and assimilatory sulfate reduction by both prokaryotes and eukaryotes excluding animals.

## Assimilatory sulfate reduction, sulfate => H2S (module M00176, partly present)
1. Sulfate => Adenylyl sulfate. ATP + Sulfate <=> Diphosphate + Adenylyl sulfate (R00529, EC 2.7.7.4). Catalysed by bifunctional enzyme CysN/CysC: cysN (HT051_06905); sulfate adenylyltransferase subunit 1: HT051_14080; sulfate adenylyltransferase subunit 2: cysD (HT051_06900), cysD (HT051_14085).
2. Adenylyl sulfate => 3'-Phosphoadenylyl sulfate. ATP + Adenylyl sulfate <=> ADP + 3'-Phosphoadenylyl sulfate (R00509, EC 2.7.1.25). Catalysed by bifunctional enzyme CysN/CysC: cysN.
3. 3'-Phosphoadenylyl sulfate => Sulfite. Thioredoxin + 3'-Phosphoadenylyl sulfate <=> Thioredoxin disulfide + Sulfite + Adenosine 3',5'-bisphosphate (R02021, EC 1.8.4.8). Catalysed by phosphoadenosine phosphosulfate reductase: HT051_14090.
4. Sulfite => Hydrogen sulfide. Hydrogen sulfide + 3 NADP+ + 3 H2O <=> Sulfite + 3 NADPH + 3 H+ (R00858, EC 1.8.1.2). Catalysed by sulfite reductase (NADPH) hemoprotein beta-component: HT051_14100.

## Further reactions
Thiosulfate => Sulfate. Thiosulfate + 5 H2O + 8 Ferricytochrome c <=> 2 Sulfate + 8 Ferrocytochrome c + 10 H+ (R10151). Catalysed by sulfur-oxidizing protein SoxY: HT051_05625.
Hydrogen sulfide => L-Cysteine. O-Acetyl-L-serine + Hydrogen sulfide <=> L-Cysteine + Acetate (R00897, EC 2.5.1.47). Catalysed by cysteine synthase: HT051_08910.

## Other genes on the map
HT051_01990: DoxX family membrane protein [K05908; EC 1.8.5.2]

## Modules complete in this genome
Cysteine biosynthesis, serine => cysteine (M00021)
